De Novo Triacylglycerol Biosynthesis TG(16:0/20:3(5Z,8Z,11Z)/20:3(5Z,8Z,11Z)) (SMP0074117, PW075133)

Organism: Bos taurus
Category: Metabolic
Propagated by homology from PW018760

Description
A triglyceride (TG, triacylglycerol, TAG, or triacylglyceride) is an ester derived from glycerol and three fatty acids. Triglycerides are the main constituents of body fat in humans and other animals, as well as vegetable fat. They are also present in the blood to enable the bidirectional transference of adipose fat and blood glucose from the liver, and are a major component of human skin oils (Wikipedia). De novo biosynthesis of triglycerides is also known as the phosphatidic acid pathway, and it is mainly associated with the liver and adipose tissue. All membrane-localized enzymes are coloured dark green in the image. First, dihydroxyacetone phosphate (or glycerone phosphate) from glycolysis is used by the cytosolic enzyme glycerol-3-phosphate dehydrogenase [NAD(+)] to synthesize sn-glycerol 3-phosphate. Second, the mitochondrial outer membrane enzyme glycerol-3-phosphate acyltransferase esterifies an acyl-group to the sn-1 position of sn-glycerol 3-phosphate to form 1-acyl-sn-glycerol 3-phosphate (lysophosphatidic acid or LPA). The next three steps are localized to the endoplasmic reticulum membrane. The enzyme 1-acyl-sn-glycerol-3-phosphate acyltransferase converts LPA into phosphatidic acid (1,2-diacyl-sn-glycerol 3-phosphate) by esterifying an acyl-group to the sn-2 position of the glycerol backbone. Next, magnesium-dependent phosphatidate phosphatase catalyzes the conversion of phosphatidic acid into diacylglycerol. Last, the enzyme diacylglycerol O-acyltransferase synthesizes triacylglycerol from diacylglycerol and a fatty acyl-CoA.

Reactions and transport
1. NADH + Dihydroxyacetone phosphate + Hydrogen Ion => NAD + Glycerol 3-phosphate; enzyme: Glycerol-3-phosphate dehydrogenase [NAD(+)], cytoplasmic (GPD1)
2. Palmityl-CoA + Glycerol 3-phosphate => Coenzyme A + LPA(16:0/0:0); enzyme: Dihydroxyacetone phosphate acyltransferase (GNPAT)
3. Transport: LPA(16:0/0:0) [Mitochondrial Outer Membrane] => LPA(16:0/0:0) [Endoplasmic Reticulum Membrane]
4. LPA(16:0/0:0) + Meadoyl-CoA => Coenzyme A + PA(16:0/20:3(5Z,8Z,11Z)); enzyme: 1-acyl-sn-glycerol-3-phosphate acyltransferase alpha (AGPAT1)
5. Water + PA(16:0/20:3(5Z,8Z,11Z)) => DG(16:0/20:3(5Z,8Z,11Z)/0:0) + Phosphate; enzyme: Lipin 1 (LPIN1)
6. Meadoyl-CoA + DG(16:0/20:3(5Z,8Z,11Z)/0:0) => TG(16:0/20:3(5Z,8Z,11Z)/20:3(5Z,8Z,11Z)) + Coenzyme A; enzyme: Diacylglycerol O-acyltransferase 1 (DGAT1)

Linked pathways
Glycolysis via Dihydroxyacetone phosphate

Proteins
Glycerol-3-phosphate dehydrogenase [NAD(+)], cytoplasmic (GPD1, Q5EA88); Dihydroxyacetone phosphate acyltransferase (GNPAT, A4IF87); Lipin 1 (LPIN1, E1BPE8); Diacylglycerol O-acyltransferase 1 (DGAT1, Q8MK44); 1-acyl-sn-glycerol-3-phosphate acyltransferase alpha (AGPAT1, Q95JH2)

Metabolites
Coenzyme A; DG(16:0/20:3(5Z,8Z,11Z)/0:0); Dihydroxyacetone phosphate; Glycerol 3-phosphate; Hydrogen Ion; LPA(16:0/0:0); Meadoyl-CoA; NAD; NADH; PA(16:0/20:3(5Z,8Z,11Z)); Palmityl-CoA; Phosphate; TG(16:0/20:3(5Z,8Z,11Z)/20:3(5Z,8Z,11Z)); Water

References
PMID 8944226